Gut microbiome atlas model msp_0265: Ubiquinone and other terpenoid-quinone biosynthesis
Organism: Faecalibacterium prausnitzii 7 (metagenomic species pangenome msp_0265)
8 reactions.
The model file names no subsystems; reactions are grouped by the subsystem or pathway that their identifiers have in BiGG, VMH, KEGG or MetaCyc, so a group may be only a fragment of its pathway.

1. L-Tyrosine:2-oxoglutarate aminotransferase (rxn00527), EC 2.6.1.1, 2.6.1.1, 2.6.1.9, 2.6.1.5, 2.6.1.57, 2.6.1.9
   2-Oxoglutarate + L-Tyrosine <-> L-Glutamate + p-hydroxyphenylpyruvate  (cytosol)

2. Octaprenyl-hydroxybenzoate decarboxylase (rxn03393), EC 4.1.1.-
   H+ + 3-Octaprenyl-4-hydroxybenzoate -> CO2 + 2-Octaprenylphenol  (cytosol)

3. rxn03397, EC 2.1.1.-
   S-Adenosyl-L-methionine + 2-Octaprenyl-6-methoxy-1,4-benzoquinone -> S-Adenosyl-homocysteine + H+ + 2-Octaprenyl-3-methyl-6-methoxy-1,4-benzoquinone  (cytosol)

4. rxn04673, EC 2.5.1.-
   1-4-Dihydroxy-2-naphthoate + Phytyl diphosphate -> CO2 + PPi + H+ + Demethylphylloquinone  (cytosol)

5. rxn04674, EC 2.1.1.-
   S-Adenosyl-L-methionine + Demethylphylloquinone -> S-Adenosyl-homocysteine + H+ + Vitamin K1  (cytosol)

6. s-adenosylmethione:2-demethylmenaquinol methyltransferase (rxn06831), EC 2.1.1.-
   S-Adenosyl-L-methionine + H+ + 2dmmq7 -> S-Adenosyl-homocysteine + mql7  (cytosol)

7. rxn11642, EC 4.1.1.-
   CO2 + 2-Polyprenylphenol <-> H+ + 4-Hydroxy-3-polyprenylbenzoate  (cytosol)

8. 2-succinyl-6-hydroxy-2,4-cyclohexadiene-1-carboxylate synthase (rxn11703), EC 4.2.99.20
   2-Succinyl-5-enolpyruvyl-6-hydroxy-3-cyclohexene-1-carboxylate -> Pyruvate + SHCHC  (cytosol)